ecoli (brunosate21-a11y/Metabolic-Modeling-Workflow.): Glyoxylate Metabolism
Organism: an organism or community that the file does not name
4 reactions and 5 genes.
The model file names no subsystems; reactions are grouped by the subsystem or pathway that their identifiers have in BiGG, VMH, KEGG or MetaCyc, so a group may be only a fragment of its pathway.

1. Glyoxalate carboligase (GLXCL), EC 4.1.1.47
   2 Glyoxylate + H+ -> 2-Hydroxy-3-oxopropanoate + CO2  (cytosol)
   Genes: NP_415040.1

2. Glycerate kinase (GLYCK), EC 2.7.1.31
   ATP + (R)-Glycerate -> 3-Phospho-D-glycerate + ADP + H+  (cytosol)
   Genes: NP_415047.1 or NP_417593.4

3. Glycolate dehydrogenase (NAD) (GLYCLTDx), EC 1.1.1.26, 1.1.1.29, 1.1.1.79
   Glyoxylate + H+ + Nicotinamide adenine dinucleotide - reduced -> Glycolate + Nicotinamide adenine dinucleotide  (cytosol)
   Genes: NP_415551.2 or NP_418009.2

4. Glycolate dehydrogenase (NADP) (GLYCLTDy), EC 1.1.1.79
   Glyoxylate + H+ + Nicotinamide adenine dinucleotide phosphate - reduced -> Glycolate + Nicotinamide adenine dinucleotide phosphate  (cytosol)
   Genes: NP_415551.2 or NP_418009.2